One subsystem of SRR9205688.asm1 (Gibbons-Lab/2021_microbiome_course_data), a genome-scale metabolic model of an organism or community that the file does not name: 3 reactions and 1 gene.
The model file names no subsystems; reactions are grouped by the subsystem or pathway that their identifiers have in BiGG, VMH, KEGG or MetaCyc, so a group may be only a fragment of its pathway.

1. Cysteine racemase
   L-Cysteine ⇌ D-Cysteine  (cytosol)
   Genes: k141_67_41

2. Methionine racemase
   L-Methionine ⇌ D-Methionine  (cytosol)
   Genes: k141_67_41

3. D Amino acid dehydrogenase  D met
   FAD + H2O + D-Methionine → 2-keto-4-methylthiobutyrate + FADH2 + Ammonium  (cytosol)

Subsystem: Alternate Carbon and Nitrogen source, D Amino acids Metabolism